AGORA2 Escherichia coli P0305260 3: Biotin metabolism
Organism: Escherichia coli P0305260 3
17 reactions and 9 genes.

reaction | equation | compartment | EC | gene rule | PMID
AOXSr: 8-amino-7-oxononanoate synthase | L-alanine + H+ + Pimeloyl-CoA <=> 8-Amino-7-oxononanoate + CO2 + CoA | cytosol | 2.3.1.47 | - | -
AMAOTr: adenosylmethionine-8-amino-7-oxononanoate transaminase | 8-Amino-7-oxononanoate + S-Adenosyl-L-methionine <=> S-Adenosyl-4-methylthio-2-oxobutanoate + 7,8-Diaminononanoate | cytosol | 2.6.1.62 | 1116192.3.859.peg | -
DBTS: dethiobiotin synthase | ATP + CO2 + 7,8-Diaminononanoate => ADP + Dethiobiotin + 3 H+ + phosphate | cytosol | 6.3.3.3 | 1116192.3.1708.peg or 1116192.3.863.peg | -
BTS4: Biotin synthase | S-Adenosyl-L-methionine + Dethiobiotin + Sulfur => Biotin + 5-Deoxyadenosine + H+ + L-methionine | cytosol | 2.8.1.6 | 1116192.3.860.peg | -
BSORx: Biotin sulfoxide reductase | d-biotin d-sulfoxide + H+ + NADH => Biotin + H2O + NAD+ | cytosol | 1.-.-.- | ECP03052603_RS19155 | -
BSORy: Biotin sulfoxide reductase | d-biotin d-sulfoxide + H+ + NADPH => Biotin + H2O + NADP+ | cytosol | 1.-.-.- | ECP03052603_RS19155 | -
BTNCLi: biotin-carboxyl-carrier-protein:carbon-dioxide ligase (ADP-forming) | Holocarboxylase (biotin covalent bound to Lys residue of apoC) + ATP + Bicarbonate => ADP + Carboxybiotin-carboxyl-carrier protein + H+ + phosphate | cytosol | - | ECP03052603_RS17690 and ECP03052603_RS17695 and unknown gene and ECP03052603_RS21655 | -
MALCOAMT: Malonyl-CoA methyltransferase BioC | S-Adenosyl-L-methionine + Malonyl-CoA => S-Adenosyl-L-homocysteine + Malonyl-CoA methyl ester | cytosol | 2.1.1.197 | - | -
MALCOACD: Malonyl-CoA condensation catalyzed by FabH | H+ + Malonyl-[acyl-carrier protein] + Malonyl-CoA methyl ester => 3-ketoglutaryl-ACP methyl ester + CO2 + CoA | cytosol | - | - | -
3OAACPR1: 3-ketoacyl-ACP-reductase (FabG) | 3-ketoglutaryl-ACP methyl ester + H+ + NADPH => 3-hydroxyglutaryl-ACP methyl ester + NADP+ | cytosol | - | - | -
3HACPR1: 3-hydroxyacyl-ACP-dehydratase (FabZ) | 3-hydroxyglutaryl-ACP methyl ester => Enoylglutaryl-ACP methyl ester + H2O | cytosol | - | - | -
EACPR1: Enoyl-ACP-reductase (FabI) | Enoylglutaryl-ACP methyl ester + H+ + NADPH => Glutaryl-ACP methyl ester + NADP+ | cytosol | - | - | -
GACPCD: Glutaryl-ACP condensation catalyzed by FabB or FabF | Glutaryl-ACP methyl ester + H+ + Malonyl-[acyl-carrier protein] => 3-ketopimeloyl-ACP methyl ester + acyl carrier protein + CO2 | cytosol | - | - | -
3OAACPR2: 3-ketoacyl-ACP-reductase (FabG) | 3-ketopimeloyl-ACP methyl ester + H+ + NADPH => 3-hydroxypimeloyl-ACP methyl ester + NADP+ | cytosol | - | - | -
3HACPR2: 3-hydroxyacyl-ACP-dehydratase (FabZ) | 3-hydroxypimeloyl-ACP methyl ester => Enoylpimeloyl-ACP methyl ester + H2O | cytosol | - | - | -
EACPR2: Enoyl-ACP-reductase (FabI) | Enoylpimeloyl-ACP methyl ester + H+ + NADPH => NADP+ + Pimeloyl-ACP methyl ester | cytosol | - | - | -
PMACPME: Cleavage of ester from pimeloyl-ACP methyl ester (BioH) | H2O + Pimeloyl-ACP methyl ester => H+ + methanol + Pimeloyl-ACP | cytosol | 3.1.1.85 | 1116192.3.3638_4.peg | -

Genes: 1116192.3.859.peg, ECP03052603_RS19155, ECP03052603_RS17690, ECP03052603_RS17695, ECP03052603_RS21655, 1116192.3.860.peg, 1116192.3.1708.peg, 1116192.3.863.peg, 1116192.3.3638_4.peg